Transport, nucleus in Yarrowia lipolytica CLIB122
Subsystem of blankName (JBiaggi/GECKO), a genome-scale metabolic model of Yarrowia lipolytica CLIB122. It holds 60 reactions.

1. ADP transport
   ADP [cytoplasm] -> ADP [nucleus]

2. ADP transport (reversible)
   ADP [nucleus] -> ADP [cytoplasm]

3. AMP transport
   AMP [nucleus] -> AMP [cytoplasm]

4. AMP transport (reversible)
   AMP [cytoplasm] -> AMP [nucleus]

5. ATP diffusion
   ATP [cytoplasm] -> ATP [nucleus]

6. ATP diffusion (reversible)
   ATP [nucleus] -> ATP [cytoplasm]

7. bicarbonate formation
   CO2 + H2O -> bicarbonate + H+_p+1  (nucleus)

8. bicarbonate formation (reversible)
   bicarbonate [nucleus] + H+_p+1 [nucleus] + 0.844042 prot_standard [cytoplasm] -> CO2 [nucleus] + H2O [nucleus]

9. bicarbonate transport (reversible)
   bicarbonate [nucleus] -> bicarbonate [cytoplasm]

10. bicarbonate transport
   bicarbonate [cytoplasm] -> bicarbonate [nucleus]

11. H+ diffusion (reversible)
   H+_p+1 [nucleus] -> H+_p+1 [cytoplasm]

12. H+ diffusion
   H+_p+1 [cytoplasm] -> H+_p+1 [nucleus]

13. CO2 transport
   CO2 [nucleus] -> CO2 [cytoplasm]

14. CO2 transport (reversible)
   CO2 [cytoplasm] -> CO2 [nucleus]

15. coenzyme A transport
   CoA [cytoplasm] -> CoA [nucleus]

16. coenzyme A transport (reversible)
   CoA [nucleus] -> CoA [cytoplasm]

17. GDP transport
   GDP [cytoplasm] -> GDP [nucleus]

18. GDP transport (reversible)
   GDP [nucleus] -> GDP [cytoplasm]

19. hydrogen peroxide transport
   hydrogen peroxide [cytoplasm] -> hydrogen peroxide [nucleus]

20. hydrogen peroxide transport (reversible)
   hydrogen peroxide [nucleus] -> hydrogen peroxide [cytoplasm]

21. water diffusion
   H2O [cytoplasm] -> H2O [nucleus]

22. water diffusion (reversible)
   H2O [nucleus] -> H2O [cytoplasm]

23. 1D-myo-inositol 1,3,4,5,6-pentakisphosphate diffusion
   myo-inositol 1,3,4,5,6-pentakisphosphate [cytoplasm] -> myo-inositol 1,3,4,5,6-pentakisphosphate [nucleus]

24. 1D-myo-inositol 1,3,4,5,6-pentakisphosphate diffusion (reversible)
   myo-inositol 1,3,4,5,6-pentakisphosphate [nucleus] -> myo-inositol 1,3,4,5,6-pentakisphosphate [cytoplasm]

25. 2-oxoglutarate transport
   2-oxoglutarate [cytoplasm] -> 2-oxoglutarate [nucleus]

26. 2-oxoglutarate transport (reversible)
   2-oxoglutarate [nucleus] -> 2-oxoglutarate [cytoplasm]

27. acetate transport
   acetate [cytoplasm] -> acetate [nucleus]

28. acetate transport (reversible)
   acetate [nucleus] -> acetate [cytoplasm]

29. acetyl-CoA transport
   acetyl-CoA [cytoplasm] -> acetyl-CoA [nucleus]

30. acetyl-CoA transport (reversible)
   acetyl-CoA [nucleus] -> acetyl-CoA [cytoplasm]

31. CDP transport
   CDP [cytoplasm] -> CDP [nucleus]

32. CDP transport (reversible)
   CDP [nucleus] -> CDP [cytoplasm]

33. dADP transport
   dADP [cytoplasm] -> dADP [nucleus]

34. dADP transport (reversible)
   dADP [nucleus] -> dADP [cytoplasm]

35. dCDP transport
   dCDP [cytoplasm] -> dCDP [nucleus]

36. dCDP transport (reversible)
   dCDP [nucleus] -> dCDP [cytoplasm]

37. deamino-NAD+ diffusion
   deamido-NAD(+) [cytoplasm] -> deamido-NAD(+) [nucleus]

38. deamino-NAD+ diffusion (reversible)
   deamido-NAD(+) [nucleus] -> deamido-NAD(+) [cytoplasm]

39. dGDP transport
   dGDP [cytoplasm] -> dGDP [nucleus]

40. dGDP transport (reversible)
   dGDP [nucleus] -> dGDP [cytoplasm]

41. dUDP diffusion
   dUDP [cytoplasm] -> dUDP [nucleus]

42. dUDP diffusion (reversible)
   dUDP [nucleus] -> dUDP [cytoplasm]

43. dUMP transport
   dUMP [cytoplasm] -> dUMP [nucleus]

44. dUMP transport (reversible)
   dUMP [nucleus] -> dUMP [cytoplasm]

45. inositol hexakisphosphate transport
   myo-inositol hexakisphosphate [cytoplasm] -> myo-inositol hexakisphosphate [nucleus]

46. inositol hexakisphosphate transport (reversible)
   myo-inositol hexakisphosphate [nucleus] -> myo-inositol hexakisphosphate [cytoplasm]

47. L-glutamate transport
   L-glutamate [cytoplasm] -> L-glutamate [nucleus]

48. L-glutamate transport (reversible)
   L-glutamate [nucleus] -> L-glutamate [cytoplasm]

49. L-glutamine transport
   L-glutamine [cytoplasm] -> L-glutamine [nucleus]

50. L-glutamine transport (reversible)
   L-glutamine [nucleus] -> L-glutamine [cytoplasm]

51. nicotinamide diffusion
   nicotinamide [cytoplasm] -> nicotinamide [nucleus]

52. nicotinamide diffusion (reversible)
   nicotinamide [nucleus] -> nicotinamide [cytoplasm]

53. NMN transport
   NMN [cytoplasm] -> NMN [nucleus]

54. NMN transport (reversible)
   NMN [nucleus] -> NMN [cytoplasm]

55. UMP transport
   UMP [cytoplasm] -> UMP [nucleus]

56. UMP transport (reversible)
   UMP [nucleus] -> UMP [cytoplasm]

57. 1-phosphatidyl-1D-myo-inositol 4,5-bisphosphate transport, nucleus-cytoplasm
   1-phosphatidyl-1D-myo-inositol 4,5-bisphosphate [nucleus] -> 1-phosphatidyl-1D-myo-inositol 4,5-bisphosphate [cytoplasm]

58. 1-phosphatidyl-1D-myo-inositol 4,5-bisphosphate transport, nucleus-cytoplasm (reversible)
   1-phosphatidyl-1D-myo-inositol 4,5-bisphosphate [cytoplasm] -> 1-phosphatidyl-1D-myo-inositol 4,5-bisphosphate [nucleus]

59. diglyceride transport, nucleus-cytoplasm
   diglyceride [nucleus] -> diglyceride [cytoplasm]

60. diglyceride transport, nucleus-cytoplasm (reversible)
   diglyceride [cytoplasm] -> diglyceride [nucleus]